A KEGG organism pathway
Organism: Heliorestis convoluta (Prokaryotes > Bacteria > Clostridia > Heliorestis)
Genes are placed on KEGG's reference pathway by orthology. The organism may not use every step.

Reactions:
  2-Hydroxymuconate <=> gamma-Oxalocrotonate (R03966, EC 5.3.2.6). Catalysed by 4-oxalocrotonate tautomerase: FTV88_2027.
  Acetaldehyde => Acetyl-CoA. Acetaldehyde + CoA + NAD+ <=> Acetyl-CoA + NADH + H+ (R00228, EC 1.2.1.10). Catalysed by acetaldehyde dehydrogenase / alcohol dehydrogenase: FTV88_1494.
  2-Hydroxy-5-methyl-cis,cis-muconate <=> 2-Oxo-5-methyl-cis-muconate (R05389, EC 5.3.2.6). Catalysed by 4-oxalocrotonate tautomerase: FTV88_2027.
  2-Oxo-2,3-dihydrofuran-5-acetate => 3-Oxoadipate. 2-Oxo-2,3-dihydrofuran-5-acetate + H2O <=> 3-Oxoadipate (R02991, EC 3.1.1.24). Catalysed by 3-oxoadipate enol-lactonase: FTV88_2443, FTV88_2676.
  Phenol => 4-Hydroxybenzoate. 4-Hydroxybenzoate <=> Phenol + CO2 (R01238, EC 4.1.1.61). Catalysed by flavin prenyltransferase: ubiX (FTV88_1745).
  1-Hydroxymethylnaphthalene => 1-Naphthaldehyde. 1-Hydroxymethylnaphthalene + NAD+ <=> 1-Naphthaldehyde + NADH + H+ (R06917, EC 1.1.1.1). Catalysed by acetaldehyde dehydrogenase / alcohol dehydrogenase: FTV88_1494; alcohol dehydrogenase: FTV88_2264.
  (2-Naphthyl)methanol => 2-Naphthaldehyde. (2-Naphthyl)methanol + NAD+ <=> 2-Naphthaldehyde + NADH + H+ (R06927, EC 1.1.1.1). Catalysed by acetaldehyde dehydrogenase / alcohol dehydrogenase: FTV88_1494; alcohol dehydrogenase: FTV88_2264.

Name of this pathway: Degradation of aromatic compounds - Heliorestis convoluta
KEGG pathway hcv01220
Class: Pathway map
